Cecum.out.p_ctg.gfa.seq.fa.len.circular.fa.152 (ParkinsonLab/ChickenGIT_modeling): sucrose degradation III (sucrose invertase)
Organism: an organism or community that the file does not name
5 reactions and 3 genes.

- D-glucose-6-phosphate ⇌ D-fructose-6-phosphate in the cytosol. D-glucose-6-phosphate aldose-ketose-isomerase (EC 5.3.1.9), encoded by Cecum_out_p_ctg_gfa_seq_fa_len_circular__280568_281899.
- beta-D-Glucose 6-phosphate ⇌ D-fructose-6-phosphate in the cytosol. beta-D-Glucose 6-phosphate ketol-isomerase (EC 5.3.1.9), encoded by Cecum_out_p_ctg_gfa_seq_fa_len_circular__280568_281899.
- H2O + Sucrose → D-Glucose + D-Fructose in the cytosol. sucrose glucohydrolase (EC 3.2.1.20), encoded by Cecum_out_p_ctg_gfa_seq_fa_len_circular__1828792_1830354 or Cecum_out_p_ctg_gfa_seq_fa_len_circular__1875919_1877265.
- D-glucose-6-phosphate ⇌ beta-D-Glucose 6-phosphate in the cytosol. alpha-D-Glucose 6-phosphate ketol-isomerase (EC 5.3.1.9), encoded by Cecum_out_p_ctg_gfa_seq_fa_len_circular__280568_281899.
- 6-O-phosphonato-alpha-D-glucopyranose ⇌ 6-O-phosphonato-beta-D-fructofuranose in the cytosol. alpha-D-Glucose 6-phosphate ketol-isomerase (EC 5.3.1.9), encoded by Cecum_out_p_ctg_gfa_seq_fa_len_circular__280568_281899.